One subsystem of Prokaryote_Universal (emmamglass/reconstructor), a genome-scale metabolic model of an organism or community that the file does not name: 4 reactions.
The model file names no subsystems; reactions are grouped by the subsystem or pathway that their identifiers have in BiGG, VMH, KEGG or MetaCyc, so a group may be only a fragment of its pathway.

1. FTRMBARK-RXN, EC 2.3.1.-
   5-formyl-H4SPT + Methanofurans ⇌ H+ + tetrahydrosarcinapterin + Formyl-methanofurans  (cytosol)

2. MCHMBARK-RXN, EC 3.5.4.-
   H+ + 5-formyl-H4SPT → H2O + methenyl-tetrahydrosarcinapterin  (cytosol)

3. MTDMBARK-RXN, EC 1.5.99.-
   2 H+ + 5,10-Methylene-H4SPT + Oxidized-Factor-F420 ⇌ methenyl-tetrahydrosarcinapterin + Reduced-Factor-F420  (cytosol)

4. MERMBARK-RXN, EC 1.5.98.-, 1.5.99.-
   H+ + 1-[4-({(1R)-1-[(6S,7S)-2-amino-5,7-dimethyl-4-oxo-3,4,5,6,7,8-hexahydropteridin-6-yl]ethyl}amino)phenyl]-5-O-[5-O-({[(2S)-4-carboxylato-1-{[(1S)-1,3-dicarboxylatopropyl]amino}-1-oxobutan-2-yl]oxy}phosphinato)-alpha-DD-ribofuranosyl]-1-deoxy-D-ribitol + Oxidized-Factor-F420 ⇌ 5,10-Methylene-H4SPT + Reduced-Factor-F420  (cytosol)

Subsystem: methyl-coenzyme M oxidation to CO2